Triacylglycerol Metabolism TG(12:0/14:0/20:0) (SMP0006848, PW007706)

Organism: Saccharomyces cerevisiae
Category: Metabolite Pathway / Metabolic

Summary:
A triglyceride (TG, triacylglycerol, TAG, or triacylglyceride) is an ester derived from glycerol and three fatty acids. The biosynthesis of triacylglycerol is localized to the endoplasmic reticulum membrane and starts with glycerol 3-phosphate reacting with acyl-CoA through a glycerol-3-phosphate O-acyltransferase resulting in the release of lysophosphatidic acid (LPA). This, in turn, reacts with an acyl-CoA through a lipase complex resulting in the release of CoA and phosphatidic acid. Phosphatidic acid reacts with water through a phosphatidic acid phosphohydrolase 1 resulting in the release of a phosphate and a diacylglycerol. This reaction can be reversed through a CTP-dependent diacylglycerol kinase. The diacylglycerol reacts in the endoplasmic reticulum with an acyl-CoA through a diacylglycerol O-acyltransferase resulting in the release of coenzyme A and a triacylglycerol. Triacylglycerol metabolism begins with a reaction with water through lipase resulting in the release of a fatty acid, hydrogen ion, and a diacylglycerol. Diacylglycerol then reacts with a lipase 3 resulting in the release of a fatty acid and a monoacylglycerol. Monoacylglycerol reacts with monoglyceride lipase resulting in the release of a fatty acid in glycerol.

Proteins:
Lipase 3 (TGL3, P40308); Lipase 2 (TGL2, P54857); Lipase 5 (TGL5, Q12043); Lipase 4 (TGL4, P36165); Diacylglycerol O-acyltransferase 1 (DGA1, Q08650); Sterol esterase TGL1 (TGL1, P34163); Monoglyceride lipase (YJU3, P28321); Glycerol-3-phosphate O-acyltransferase 2 (GPT2, P36148); Glycerol-3-phosphate O-acyltransferase 1 (SCT1, P32784); acyl-CoA:lyso-phospholipid acyltransferase (ALE1, Q08548); Probable 1-acyl-sn-glycerol-3-phosphate acyltransferase (SLC1, P33333); Lysophosphatidic acid:oleoyl-CoA acyltransferase 1 (LOA1, Q06508); glycerol-3-phosphate O-acyltransferase / dihydroxyacetone phosphate acyltransferase (GPT2, P36148); CTP-dependent diacylglycerol kinase 1 (DGK1, Q12382); Phosphatidic acid phosphohydrolase 1 (PAH1, P32567)

Metabolites:
CDP; Coenzyme A; Cytidine triphosphate; DG(12:0/20:0/0:0); Fatty Acid; Glycerol; Glycerol 3-phosphate; Hydrogen Ion; LPA(12:0/0:0); MG(14:0/0:0/0:0); PA(12:0/20:0); Palmitic acid; Phosphate; TG(12:0/14:0/20:0); Water; long-chain fatty acyl-CoA

Reactions and transport:
1. long-chain fatty acyl-CoA + Glycerol 3-phosphate => Coenzyme A + LPA(12:0/0:0); enzyme: glycerol-3-phosphate O-acyltransferase / dihydroxyacetone phosphate acyltransferase (GPT2); EC 2.3.1.15,2.3.1.42
2. long-chain fatty acyl-CoA + LPA(12:0/0:0) => Coenzyme A + PA(12:0/20:0); enzyme: oleoyl-CoA: lysophosphatidate acyltransferase (LOA1, ALE1, TGL4, SLC1, TGL5); EC 2.3.1.23,2.3.1.51
3. PA(12:0/20:0) + Water => DG(12:0/20:0/0:0) + Phosphate; enzyme: Phosphatidic acid phosphohydrolase 1 (PAH1); EC 3.1.3.4
4. Water + DG(12:0/20:0/0:0) => Palmitic acid + Hydrogen Ion + MG(14:0/0:0/0:0); enzyme: Lipase 3 (TGL3); EC 3.1.1.3
5. MG(14:0/0:0/0:0) + DG(12:0/20:0/0:0) => TG(12:0/14:0/20:0)
6. TG(12:0/14:0/20:0) + Water => Hydrogen Ion + Fatty Acid + DG(12:0/20:0/0:0); enzyme: triacylglycerol lipase complex (TGL3, TGL4, TGL5, TGL1, TGL2); EC 3.1.1.13
7. long-chain fatty acyl-CoA + DG(12:0/20:0/0:0) => Coenzyme A + TG(12:0/14:0/20:0); enzyme: Diacylglycerol O-acyltransferase 1 (DGA1); EC 2.3.1.20,2.3.1.22
8. Cytidine triphosphate + DG(12:0/20:0/0:0) => PA(12:0/20:0) + CDP + Hydrogen Ion; enzyme: CTP-dependent diacylglycerol kinase 1 (DGK1); EC 2.7.1.174
9. Water + MG(14:0/0:0/0:0) => Glycerol + Palmitic acid + Hydrogen Ion; enzyme: Monoglyceride lipase (YJU3); EC 3.1.1.23
10. long-chain fatty acyl-CoA + Glycerol 3-phosphate => Coenzyme A + LPA(12:0/0:0); enzyme: Glycerol-3-phosphate O-acyltransferase (GPT2, SCT1); EC 2.3.1.15,2.3.1.42

References:
PMID 10515935, PMID 16916618, PMID 16267052, PMID 22345606, PMID 11544256, PMID 8196765, PMID 24374639, PMID 7608137, PMID 1332308, PMID 9169874, PMID 8972579, PMID 8203164, PMID 8408076, PMID 9169867